One subsystem of 180_genome (pavan-kumar-s/community_modelling), a genome-scale metabolic model of an organism or community that the file does not name: 4 reactions and 1 gene.

1. D-fructose-1,6-bisphosphate D-glyceraldehyde-3-phosphate-lyase (glycerone-phosphate-forming), EC 4.1.2.13, 4.1.2.7
   D-fructose-1,6-bisphosphate <-> Glycerone-phosphate + Glyceraldehyde3-phosphate  (cytosol)
   Genes: NODE_1_101174_100239

2. Sedoheptulose 1,7-bisphosphate D-glyceraldehyde-3-phosphate-lyase, EC 4.1.2.13, 4.1.2.7
   Sedoheptulose 1,7-bisphosphate <-> Glycerone-phosphate + D-Erythrose4-phosphate  (cytosol)
   Genes: NODE_1_101174_100239

3. D-Fructose 1-phosphate D-glyceraldehyde-3-phosphate-lyase, EC 4.1.2.13, 4.1.2.7
   D-fructose-1-phosphate <-> Glycerone-phosphate + D-Glyceraldehyde  (cytosol)
   Genes: NODE_1_101174_100239

4. beta-D-fructose-1,6-bisphosphate D-glyceraldehyde-3-phosphate-lyase (glycerone-phosphate-forming), EC 4.1.2.13, 4.1.2.7
   1,6-di-O-phosphonato-beta-D-fructofuranose <-> Glycerone-phosphate + Glyceraldehyde3-phosphate  (cytosol)
   Genes: NODE_1_101174_100239

Subsystem: sedoheptulose bisphosphate bypass